Cardiolipin Biosynthesis CL(a-13:0/i-13:0/i-14:0/i-19:0)[rac] (PW588280)

Organism: Bos taurus
Category: Metabolic
Propagated by homology from PW387139

Summary:
Cardiolipin (CL) is an important component of the inner mitochondrial membrane where it constitutes about 20% of the total lipid composition. It is essential for the optimal function of numerous enzymes that are involved in mitochondrial energy metabolism (Wikipedia). Cardiolipin biosynthesis occurs mainly in the mitochondria, but there also exists an alternative synthesis route for CDP-diacylglycerol that takes place in the endoplasmic reticulum. This second route may supplement this pathway. All membrane-localized enzymes are coloured dark green in the image. First, dihydroxyacetone phosphate (or glycerone phosphate) from glycolysis is used by the cytosolic enzyme glycerol-3-phosphate dehydrogenase [NAD(+)] to synthesize sn-glycerol 3-phosphate. Second, the mitochondrial outer membrane enzyme glycerol-3-phosphate acyltransferase esterifies an acyl-group to the sn-1 position of sn-glycerol 3-phosphate to form 1-acyl-sn-glycerol 3-phosphate (lysophosphatidic acid or LPA). Third, the enzyme 1-acyl-sn-glycerol-3-phosphate acyltransferase converts LPA into phosphatidic acid (PA or 1,2-diacyl-sn-glycerol 3-phosphate) by esterifying an acyl-group to the sn-2 position of the glycerol backbone. PA is then transferred to the inner mitochondrial membrane to continue cardiolipin synthesis. Fourth, magnesium-dependent phosphatidate cytidylyltransferase catalyzes the conversion of PA into CDP-diacylglycerol. Fifth, CDP-diacylglycerol--glycerol-3-phosphate 3-phosphatidyltransferase synthesizes phosphatidylglycerophosphate (PGP). Sixth, phosphatidylglycerophosphatase and protein-tyrosine phosphatase dephosphorylates PGP to form phosphatidylglycerol (PG). Last, cardiolipin synthase catalyzes the synthesis of cardiolipin by transferring a phosphatidyl group from a second CDP-diacylglycerol to PG. It requires a divalent metal cation cofactor.

Reactions among these elements:
1. Dihydroxyacetone phosphate + NADH => Glycerol 3-phosphate + NAD; catalyst: Glycerol-3-phosphate dehydrogenase [NAD(+)], cytoplasmic (GPD1)
2. Anteisotridecanoyl-CoA + Glycerol 3-phosphate => Coenzyme A + LysoPA(a-13:0/0:0); catalyst: Glycerol-3-phosphate acyltransferase
3. LysoPA(a-13:0/0:0) + Isotridecanoyl-CoA => PA(a-13:0/i-13:0) + Coenzyme A; catalyst: 1-Acyl-sn-glycerol-3-phosphate acyltransferase epsilon
4. Cytidine triphosphate + PA(a-13:0/i-13:0) => Pyrophosphate + CDP-DG(a-13:0/i-13:0); catalyst: Phosphatidate cytidylyltransferase 2
5. CDP-DG(a-13:0/i-13:0) + Glycerol 3-phosphate => PGP(a-13:0/i-13:0) + Cytidine monophosphate; catalyst: CDP-diacylglycerol--glycerol-3-phosphate 3-phosphatidyltransferase, mitochondrial

Proteins:
Glycerol-3-phosphate dehydrogenase [NAD(+)], cytoplasmic (GPD1, Q5EA88); Glycerol-3-phosphate dehydrogenase [NAD(+)], cytoplasmic (GPD1, Q2HJE6); Phosphatidate cytidylyltransferase 2 (CDS2, A0JNC1); CDP-diacylglycerol--glycerol-3-phosphate 3-phosphatidyltransferase, mitochondrial (PGS1, Q2KJ28); Glycerol-3-phosphate acyltransferase; 1-Acyl-sn-glycerol-3-phosphate acyltransferase epsilon; Phosphatidylglycerophosphatase and protein-tyrosine phosphatase 1; Cardiolipin synthase

Genes in the diagram:
GPAM, AGPAT4, PTPMT1, CRLS1

Metabolites:
Anteisotridecanoyl-CoA; CDP-DG(a-13:0/i-13:0); CDP-DG(i-14:0/i-19:0); Coenzyme A; Cytidine monophosphate; Cytidine triphosphate; Dihydroxyacetone phosphate; Glycerol 3-phosphate; Hydrogen Ion; Isotridecanoyl-CoA; LysoPA(a-13:0/0:0); NAD; NADH; PA(a-13:0/i-13:0); PG(16:0/16:0); PGP(a-13:0/i-13:0); Phosphate; Pyrophosphate; Water